Cholesterol metabolism in Staphylococcus aureus M1510
Subsystem of AGORA2 Staphylococcus aureus M1510, a genome-scale metabolic model of Staphylococcus aureus M1510, version 2.01. It holds 6 reactions and 5 genes.

reaction | equation | compartment | EC | gene rule | PMID
DMATT: Dimethylallyltranstransferase | Dimethylallyl diphosphate + Isopentenyl diphosphate → Geranyl diphosphate + Diphosphate | cytosol | 2.5.1.1 | WWS_RS11665 and unknown genes | -
GRTT: Geranyltranstransferase | Geranyl diphosphate + Isopentenyl diphosphate → Farnesyl diphosphate + Diphosphate | cytosol | 2.5.1.10 | WWS_RS11665 and unknown genes | -
FRDPFT: farnesyl-diphosphate:farnesyl-diphosphate farnesyltransferase (4,4-diapophytoene forming) | 2 Farnesyl diphosphate → Dehydrosqualene + 2 Diphosphate | cytosol | - | WWS_RS16925 | -
FRTT: Farnesyltranstransferase | Farnesyl diphosphate + Isopentenyl diphosphate → 2-trans,6-trans,10-trans-geranylgeranyl diphosphate(3-) + Diphosphate | cytosol | 2.5.1.29 | WWS_RS11115 or WWS_RS11125 | -
FT: Farnesyltranstransferase (Trans, Trans, Cis-Geranylgeranyl Diphosphate-Generating) | Farnesyl diphosphate + Isopentenyl diphosphate → Diphosphate + trans,trans,cis-Geranylgeranyl diphosphate | cytosol | 2.5.1.- | WWS_RS10090 | -
r0488: (R)-Mevalonate:NADP+ Oxidoreductase (Coa Acylating) | CoA + (R)-mevalonate + 2 NADP+ ⇌ 2 H+ + Hydroxymethylglutaryl-CoA + 2 NADPH | cytosol | 1.1.1.34 | - | -

Genes: WWS_RS11665, WWS_RS16925, WWS_RS11115, WWS_RS11125, WWS_RS10090